# Cardiolipin Biosynthesis CL(i-12:0/i-12:0/a-25:0/i-16:0) (SMP0051162, PW052070)

Organism: Homo sapiens
Category: Metabolite Pathway / Disease

## Summary
Cardiolipin (CL) is an important component of the inner mitochondrial membrane where it constitutes about 20% of the total lipid composition. It is essential for the optimal function of numerous enzymes that are involved in mitochondrial energy metabolism. (Wikipedia) Cardiolipin biosynthesis occurs mainly in the mitochondria, but there also exists an alternative synthesis route for CDP-diacylglycerol that takes place in the endoplasmic reticulum. This second route may supplement this pathway. All membrane-localized enzymes are coloured dark green in the image. First, dihydroxyacetone phosphate (or glycerone phosphate) from glycolysis is used by the cytosolic enzyme glycerol-3-phosphate dehydrogenase [NAD(+)] to synthesize sn-glycerol 3-phosphate. Second, the mitochondrial outer membrane enzyme glycerol-3-phosphate acyltransferase esterifies an acyl-group to the sn-1 position of sn-glycerol 3-phosphate to form 1-acyl-sn-glycerol 3-phosphate (lysophosphatidic acid or LPA). Third, the enzyme 1-acyl-sn-glycerol-3-phosphate acyltransferase converts LPA into phosphatidic acid (PA or 1,2-diacyl-sn-glycerol 3-phosphate) by esterifying an acyl-group to the sn-2 position of the glycerol backbone. PA is then transferred to the inner mitochondrial membrane to continue cardiolipin synthesis. Fourth, magnesium-dependent phosphatidate cytidylyltransferase catalyzes the conversion of PA into CDP-diacylglycerol. Fifth, CDP-diacylglycerol--glycerol-3-phosphate 3-phosphatidyltransferase synthesizes phosphatidylglycerophosphate (PGP). Sixth, phosphatidylglycerophosphatase and protein-tyrosine phosphatase dephosphorylates PGP to form phosphatidylglycerol (PG). Last, cardiolipin synthase catalyzes the synthesis of cardiolipin by transferring a phosphatidyl group from a second CDP-diacylglycerol to PG. It requires a divalent metal cation cofactor. Newly synthesized cardiolipins undergo remodeling, a process carried out by the enzyme tafazzin. A mutated tafazzin gene disrupts this post-synthetic remodeling and causes Barth syndrome (BTHS), an X-linked human disease (PMID: 16973164). BTHS patients seem to lack acyl specificity and consequently, many potential cardiolipin species can exist (PMID: 16226238).

## Reactions
1. NADH + Dihydroxyacetone phosphate + Hydrogen Ion => NAD + Glycerol 3-phosphate; catalysed by Glycerol-3-phosphate dehydrogenase [NAD(+)], cytoplasmic (GPD1)
2. Isododecanoyl-CoA + Glycerol 3-phosphate => Coenzyme A + LPA(i-12:0/0:0); catalysed by Glycerol-3-phosphate acyltransferase 1, mitochondrial (GPAM)
3. LPA(i-12:0/0:0) + Isododecanoyl-CoA => Coenzyme A + PA(i-12:0/i-12:0); catalysed by 1-acyl-sn-glycerol-3-phosphate acyltransferase epsilon (AGPAT5)
4. PA(i-12:0/i-12:0) + Cytidine triphosphate => Pyrophosphate + CDP-DG(i-12:0/i-12:0); catalysed by Phosphatidate cytidylyltransferase 2 (CDS2); EC 2.7.7.41
5. CDP-DG(i-12:0/i-12:0) + Glycerol 3-phosphate => Cytidine monophosphate + PGP(i-12:0/i-12:0); catalysed by CDP-diacylglycerol--glycerol-3-phosphate 3-phosphatidyltransferase, mitochondrial (PGS1); EC 2.7.8.5
6. Water + PGP(i-12:0/i-12:0) => PG(i-12:0/i-12:0) + Phosphate; catalysed by Phosphatidylglycerophosphatase and protein-tyrosine phosphatase 1 (PTPMT1)
7. PG(i-12:0/i-12:0) + CDP-DG(a-25:0/i-16:0) => Cytidine monophosphate + CL(i-12:0/i-12:0/a-25:0/i-16:0); catalysed by Cardiolipin synthase (CRLS1)

## Linked pathways
Glycolysis via Dihydroxyacetone phosphate

## Proteins
Phosphatidate cytidylyltransferase 2 (CDS2, O95674); Cardiolipin synthase (CRLS1, Q9UJA2); CDP-diacylglycerol--glycerol-3-phosphate 3-phosphatidyltransferase, mitochondrial (PGS1, Q32NB8); Glycerol-3-phosphate acyltransferase 1, mitochondrial (GPAM, Q9HCL2); Glycerol-3-phosphate dehydrogenase [NAD(+)], cytoplasmic (GPD1, P21695); Phosphatidylglycerophosphatase and protein-tyrosine phosphatase 1 (PTPMT1, Q8WUK0); 1-acyl-sn-glycerol-3-phosphate acyltransferase epsilon (AGPAT5, Q9NUQ2)

## Metabolites
CDP-DG(a-25:0/i-16:0); CDP-DG(i-12:0/i-12:0); CL(i-12:0/i-12:0/a-25:0/i-16:0); Coenzyme A; Cytidine monophosphate; Cytidine triphosphate; Dihydroxyacetone phosphate; Glycerol 3-phosphate; Hydrogen Ion; Isododecanoyl-CoA; LPA(i-12:0/0:0); NAD; NADH; PA(i-12:0/i-12:0); PG(i-12:0/i-12:0); PGP(i-12:0/i-12:0); Phosphate; Pyrophosphate; Water

## References
PMID 16678169, PMID 21173190, PMID 22409430, PMID 18238778, PMID 16460752, PMID 24549054, PMID 7772607, PMID 14702039, PMID 17974005